Drug metabolism in Fusobacterium ulcerans ATCC 49185
Subsystem of AGORA2 Fusobacterium ulcerans ATCC 49185, a genome-scale metabolic model of Fusobacterium ulcerans ATCC 49185, version 2.01. It holds 8 reactions and 5 genes.

1. Alkaline Phosphatase (Fostamatinib) (ALKP_R788)
   O2 + R788 (Fostamatinib) -> CO2 + H+ + phosphate + R406  (cytosol)
   Genes: 469617.3.2647.peg

2. Chloramphenicol Microbiota nitroreduction (CAP_NR)
   Chloramphenicol + H+ + NADPH <-> H2O + NADP+ + Nitrosochloramphenicol  (cytosol)
   Genes: 469617.3.2509.peg or 469617.3.2959.peg

3. Clonazepam Microbiota nitroreduction (CZP_NR)
   Clonazepam + 3 H+ + 3 NADPH <-> 7-Aminoclonazepam + 2 H2O + 3 NADP+  (cytosol)
   Genes: 469617.3.2509.peg or 469617.3.2959.peg

4. Cytidine Deaminase (Gemcitabine) (DFDCYTDD)
   Gemcitabine + H2O + H+ -> 2,2-Difluorodeoxyuridine + Ammonium  (cytosol)
   Genes: 469617.3.1019.peg

5. Cytosine Deaminase (5-Fluorocytosine) (FCSND)
   5-Fluorocytosine + H2O + H+ -> 5-Fluorouracil + Ammonium  (cytosol)
   Genes: 469617.3.2251.peg

6. Glycocholate hydrolysis by bile salt hydrolase (EC 3.5.1.24), periplasmatic (GCHOLBHSepp)
   glycocholate + H2O -> Cholate + Glycine + H+  (periplasm)

7. H+/K+ Gastric/Non-Gastric P-ATPase And ABC ATPase, periplasmatic (HKtpp), EC 3.6.3.10, 3.6.3.12
   ATP [cytosol] + H2O [cytosol] + potassium [periplasm] -> ADP [cytosol] + H+ [periplasm] + potassium [cytosol] + phosphate [cytosol]

8. Nitrazepam Microbiota nitroreduction (NZP_NR)
   3 H+ + 3 NADPH + Nitrazepam, Benzalin, Neozepam <-> 7-Amino Nitrozepam + 2 H2O + 3 NADP+  (cytosol)
   Genes: 469617.3.2509.peg or 469617.3.2959.peg

Genes: 469617.3.2647.peg, 469617.3.2509.peg, 469617.3.2959.peg, 469617.3.1019.peg, 469617.3.2251.peg